De Novo Triacylglycerol Biosynthesis TG(22:0/20:0/a-13:0) (SMP0036190, PW037092)

Organism: Homo sapiens
Category: Metabolic

Summary:
A triglyceride (TG, triacylglycerol, TAG, or triacylglyceride) is an ester derived from glycerol and three fatty acids. Triglycerides are the main constituents of body fat in humans and other animals, as well as vegetable fat. They are also present in the blood to enable the bidirectional transference of adipose fat and blood glucose from the liver, and are a major component of human skin oils. (Wikipedia) De novo biosynthesis of triglycerides is also known as the phosphatidic acid pathway, and it is mainly associated with the liver and adipose tissue. All membrane-localized enzymes are coloured dark green in the image. First, dihydroxyacetone phosphate (or glycerone phosphate) from glycolysis is used by the cytosolic enzyme glycerol-3-phosphate dehydrogenase [NAD(+)] to synthesize sn-glycerol 3-phosphate. Second, the mitochondrial outer membrane enzyme glycerol-3-phosphate acyltransferase esterifies an acyl-group to the sn-1 position of sn-glycerol 3-phosphate to form 1-acyl-sn-glycerol 3-phosphate (lysophosphatidic acid or LPA). The next three steps are localized to the endoplasmic reticulum membrane. The enzyme 1-acyl-sn-glycerol-3-phosphate acyltransferase converts LPA into phosphatidic acid (1,2-diacyl-sn-glycerol 3-phosphate) by esterifying an acyl-group to the sn-2 position of the glycerol backbone. Next, magnesium-dependent phosphatidate phosphatase catalyzes the conversion of phosphatidic acid into diacylglycerol. Last, the enzyme diacylglycerol O-acyltransferase synthesizes triacylglycerol from diacylglycerol and a fatty acyl-CoA.

Reactions and transport:
1. NADH + Dihydroxyacetone phosphate + Hydrogen Ion => NAD + Glycerol 3-phosphate; catalyst: Glycerol-3-phosphate dehydrogenase [NAD(+)], cytoplasmic (GPD1)
2. Docosanoyl-CoA + Glycerol 3-phosphate => Coenzyme A + LPA(22:0/0:0); catalyst: Glycerol-3-phosphate acyltransferase 1, mitochondrial (GPAM)
3. Eicosanoyl-CoA + LPA(22:0/0:0) => Coenzyme A + PA(22:0/20:0); catalyst: 1-acyl-sn-glycerol-3-phosphate acyltransferase alpha (AGPAT1)
4. Water + PA(22:0/20:0) => DG(22:0/20:0/0:0) + Phosphate; catalyst: Phosphatidate phosphatase LPIN1 (LPIN1)
5. DG(22:0/20:0/0:0) + Anteisotridecanoyl-CoA => Coenzyme A + TG(22:0/20:0/a-13:0); catalyst: Diacylglycerol O-acyltransferase 1 (DGAT1)

Linked pathways:
Glycolysis via Dihydroxyacetone phosphate

Proteins:
Glycerol-3-phosphate acyltransferase 1, mitochondrial (GPAM, Q9HCL2); Glycerol-3-phosphate dehydrogenase [NAD(+)], cytoplasmic (GPD1, P21695); 1-acyl-sn-glycerol-3-phosphate acyltransferase alpha (AGPAT1, Q99943); Diacylglycerol O-acyltransferase 1 (DGAT1, O75907); Phosphatidate phosphatase LPIN1 (LPIN1, Q14693)

Metabolites:
Anteisotridecanoyl-CoA; Coenzyme A; DG(22:0/20:0/0:0); Dihydroxyacetone phosphate; Docosanoyl-CoA; Eicosanoyl-CoA; Glycerol 3-phosphate; Hydrogen Ion; LPA(22:0/0:0); NAD; NADH; PA(22:0/20:0); Phosphate; TG(22:0/20:0/a-13:0); Water

References:
PMID 18238778, PMID 21873652, PMID 16214399, PMID 8944226, PMID 24549054, PMID 7772607, PMID 14702039, PMID 17974005